AGORA2 Streptococcus agalactiae MRI Z1 213: Pyrimidine catabolism
Organism: Streptococcus agalactiae MRI Z1 213
12 reactions and 13 genes.

reaction | equation | compartment | EC | gene rule | PMID
2DOHMC5DPT: ATP:2-deoxy-5-hydroxymethylcytidine-5-diphosphate phosphotransferase | 2-Deoxy-5-hydroxymethylcytidine-5-diphosphate + ATP <=> 2-Deoxy-5-hydroxymethylcytidine-5-triphosphate + ADP | cytosol | - | WP_000438312.1 | -
DCMPDAi: dCMP deaminase irreversible | dCMP + H2O + H+ => dUMP + Ammonium | cytosol | - | SAG0161_RS115315 | -
NTD1: 5-Nucleotidase (dUMP) | dUMP + H2O => Deoxyuridine + phosphate | cytosol | 3.1.3.5, 3.1.3.89 | SAG0161_RS120425 | -
DCTPAH: dCTP aminohydrolase (dUMP-forming) | dCTP + 2 H2O => dUMP + Ammonium + Diphosphate | cytosol | - | WP_000526762.1 or SAG0161_RS122315 | -
DUTPDP: DUTP Diphosphatase | dUTP + H2O => dUMP + H+ + Diphosphate | cytosol | 3.6.1.-, 3.6.1.23, 3.6.1.9 | (SAG0161_RS114620 or WP_000049186.1) or (WP_000905327.1 or SAG0161_RS114485) | -
NTD2: 5-Nucleotidase (UMP) | H2O + UMP => phosphate + Uridine | cytosol | 3.1.3.5 | SAG0161_RS120425 | -
PYNP2r: Pyrimidine-Nucleoside Phosphorylase (Uracil) | phosphate + Uridine <=> alpha-D-Ribose 1-phosphate + uracil | cytosol | 2.4.2.2, 2.4.2.3 | SAG0161_RS123760 or SAG0161_RS118900 or udp [WP_001182060.1] | -
NTD3: 5-Nucleotidase (dCMP) | dCMP + H2O => Deoxycytidine + phosphate | cytosol | 3.1.3.5, 3.1.3.89 | SAG0161_RS120425 | -
DCYTD: Deoxycytidine Deaminase | Deoxycytidine + H2O + H+ => Deoxyuridine + Ammonium | cytosol | 3.5.4.5 | (SAG0161_RS122315 or WP_000526762.1) or SAG0161_RS118440 | -
NTD4: 5-Nucleotidase (CMP) | CMP + H2O => Cytidine + phosphate | cytosol | 3.1.3.5, 3.1.3.91 | SAG0161_RS120425 | -
CYTD: Cytidine Deaminase | Cytidine + H2O + H+ => Ammonium + Uridine | cytosol | 3.5.4.5 | (WP_000526762.1 or SAG0161_RS122315) or SAG0161_RS118440 | -
NTD5: 5-Nucleotidase (dTMP) | dTMP + H2O => phosphate + Thymidine | cytosol | 3.1.3.35, 3.1.3.5, 3.1.3.89 | SAG0161_RS120425 | -

Genes: WP_000438312.1, WP_000526762.1, SAG0161_RS122315, SAG0161_RS118440, SAG0161_RS115315, SAG0161_RS114620, WP_000049186.1, WP_000905327.1, SAG0161_RS114485, SAG0161_RS120425, SAG0161_RS123760, SAG0161_RS118900, udp